AGORA2 Escherichia coli EC1864: Sulfur metabolism
Organism: Escherichia coli EC1864
12 reactions and 21 genes.

- S-Alkyl-L-cysteine S-oxide ⇌ 2-aminoacrylic acid + Alkyl sulfenate in the cytosol. S-Alkyl-L-cysteine S-oxide alkyl-sulfenate-lyase, encoded by WP_001302355.1 or ECEC1864_RS06755.
- 2 Aryl thiol + Hydroperoxide ⇌ Water + alcohol + Oxidized thiol-containing reductant (R-S-S-R) in the cytosol. thiol-containing-reductant:hydroperoxide oxidoreductase, encoded by WP_001068682.1 or WP_000152320.1.
- Water + S-Methyl-3-phospho-1-thio-D-glycerate ⇌ proton + S-Methyl-1-thio-D-glycerate + hydrogenphosphate in the cytosol. S-Methyl-3-phospho-1-thio-D-glycerate phosphohydrolase, encoded by WP_000032691.1 or ECEC1864_RS05115.
- hydrogenphosphate + Sulfoacetaldehyde → Acetyl phosphate + proton + Sulfite in the cytosol. Sulfoacetaldehyde acetyltransferase (EC 2.3.3.15), encoded by ECEC1864_RS22455 or WP_001285914.1.
- 5 proton + 3 Nicotinamide adenine dinucleotide phosphate - reduced + Sulfite → 3 Water + Hydrogen sulfide + 3 Nicotinamide adenine dinucleotide phosphate in the cytosol. sulfite reductase (NADPH2) (EC 1.8.1.2), encoded by 1005549.3.3649_14.peg or 1005549.3.3650_15.peg.
- 2 Reduced glutathione + thiosulfate(2-) ⇌ Oxidized glutathione + Hydrogen sulfide + Sulfite in the cytosol. Thiosulfate thiol sulfurtransferase, encoded by WP_000144581.1. MetaNetX MNXR84885.
- hydrogen cyanide + thiosulfate(2-) ⇌ proton + Sulfite + thiocyanate in the cytosol. Thiosulfate Sulfurtransferase (EC 2.8.1.1), encoded by ECEC1864_RS04910. MetaNetX MNXR68599.
- ATP + GTP + Water + sulfate → 5-adenylyl sulfate(2-) + GDP + hydrogenphosphate + Diphosphate in the cytosol. Sulfate adenyltransferase (EC 2.7.7.4), encoded by (WP_000372111.1 or ECEC1864_RS08070) and ECEC1864_RS08075. MetaNetX MNXR69878.
- 2-Oxoglutarate + O2 + Taurine → Aminoacetaldehyde + Carbon dioxide + proton + Sulfite + Succinate in the cytosol. Taurine dioxygenase (EC 1.14.11.17), encoded by ECEC1864_RS22280. MetaNetX MNXR69939.
- Reduced FMN + O2 + Taurine → Aminoacetaldehyde + FMN + Water + proton + Sulfite in the cytosol. FMN-dependent monooxygenase taurine, encoded by WP_000055981.1 or ECEC1864_RS19360. MetaNetX MNXR82821.
- Water + Phosphoadenosine phosphosulfate + Reduced thioredoxin → AMP + 2 proton + hydrogenphosphate + Sulfite + Oxidized thioredoxin in the cytosol. AMP,sulfite:thioredoxin-disulfide oxidoreductase(adenosine-5-phosphosulfate-forming) (EC 1.8.4.10), encoded by ECEC1864_RS08020 and unknown gene. MetaNetX MNXR81713.
- proton + Nicotinamide adenine dinucleotide phosphate - reduced + Oxidized thioredoxin ⇌ Nicotinamide adenine dinucleotide phosphate + Reduced thioredoxin in the cytosol. Thioredoxin reductase (EC 1.8.1.9), encoded by WP_000537418.1 or ECEC1864_RS19585. MetaNetX MNXR84310.